Microbial metabolism in diverse environments - Allomeiothermus silvanus (part 1 of 2)
KEGG pathway msv01120
Organism: Allomeiothermus silvanus (Prokaryotes > Bacteria > Deinococcota > Allomeiothermus)
Derived from the reference map by orthology, which does not show that the pathway is active here.
Class: Pathway map

## Reductive pentose phosphate cycle (Calvin cycle) (module M00165, complete in this genome)
1. CO2 + D-Ribulose 1,5-bisphosphate <=> 3-Phospho-D-glycerate. D-Ribulose 1,5-bisphosphate + CO2 + H2O <=> 2 3-Phospho-D-glycerate (R00024, EC 4.1.1.39). Catalysed by ribulose-bisphosphate carboxylase large chain: Mesil_3255; ribulose-bisphosphate carboxylase small chain: Mesil_3254.
2. 3-Phospho-D-glycerate <=> 3-Phospho-D-glyceroyl phosphate. ATP + 3-Phospho-D-glycerate <=> ADP + 3-Phospho-D-glyceroyl phosphate (R01512, EC 2.7.2.3). Catalysed by phosphoglycerate kinase: Mesil_2059.
3. 3-Phospho-D-glyceroyl phosphate <=> D-Glyceraldehyde 3-phosphate. D-Glyceraldehyde 3-phosphate + Orthophosphate + NAD+ <=> 3-Phospho-D-glyceroyl phosphate + NADH + H+ (R01061, EC 1.2.1.12). Catalysed by glyceraldehyde 3-phosphate dehydrogenase (phosphorylating): Mesil_2058.
4. D-Glyceraldehyde 3-phosphate <=> Glycerone phosphate (R01015, EC 5.3.1.1). Catalysed by triosephosphate isomerase (TIM): Mesil_2060.
5. D-Glyceraldehyde 3-phosphate + Glycerone phosphate <=> D-Fructose 1,6-bisphosphate. D-Fructose 1,6-bisphosphate <=> Glycerone phosphate + D-Glyceraldehyde 3-phosphate (R01068, EC 4.1.2.13). Catalysed by fructose-bisphosphate aldolase, class II: Mesil_0759, Mesil_3250.
6. D-Fructose 1,6-bisphosphate <=> D-Fructose 6-phosphate. D-Fructose 1,6-bisphosphate + H2O <=> D-Fructose 6-phosphate + Orthophosphate (R00762, EC 3.1.3.11). Catalysed by fructose-1,6-bisphosphatase II: Mesil_2164, Mesil_3256.
7. D-Fructose 6-phosphate + D-Glyceraldehyde 3-phosphate <=> D-Erythrose 4-phosphate + D-Xylulose 5-phosphate (R01067, EC 2.2.1.1). Catalysed by transketolase: Mesil_2023, Mesil_3263.
8. D-Erythrose 4-phosphate + Glycerone phosphate <=> Sedoheptulose 1,7-bisphosphate. Sedoheptulose 1,7-bisphosphate <=> Glycerone phosphate + D-Erythrose 4-phosphate (R01829, EC 4.1.2.13). Catalysed by fructose-bisphosphate aldolase, class II: Mesil_0759, Mesil_3250.
9. From the product of step 7: D-Erythrose 4-phosphate + D-Fructose 6-phosphate <=> Sedoheptulose 7-phosphate + D-Glyceraldehyde 3-phosphate. Sedoheptulose 7-phosphate + D-Glyceraldehyde 3-phosphate <=> D-Erythrose 4-phosphate + D-Fructose 6-phosphate (R08575, EC 2.2.1.2). Catalysed by transaldolase: Mesil_1103, Mesil_2037.
10. From the product of step 8: Sedoheptulose 1,7-bisphosphate <=> Sedoheptulose 7-phosphate. Reaction R01845. No gene is listed for this step.
11. Sedoheptulose 7-phosphate + D-Glyceraldehyde 3-phosphate <=> D-Ribose 5-phosphate + D-Xylulose 5-phosphate (R01641, EC 2.2.1.1). Catalysed by transketolase: Mesil_2023, Mesil_3263.
12. D-Ribose 5-phosphate <=> D-Ribulose 5-phosphate (R01056, EC 5.3.1.6). Catalysed by ribose 5-phosphate isomerase A: Mesil_1813.
13. From the product of step 11: D-Xylulose 5-phosphate <=> D-Ribulose 5-phosphate. D-Ribulose 5-phosphate <=> D-Xylulose 5-phosphate (R01529, EC 5.1.3.1). Catalysed by ribulose-phosphate 3-epimerase: Mesil_2075, Mesil_3251.
14. D-Ribulose 5-phosphate <=> D-Ribulose 1,5-bisphosphate. ATP + D-Ribulose 5-phosphate <=> ADP + D-Ribulose 1,5-bisphosphate (R01523, EC 2.7.1.19). Catalysed by phosphoribulokinase: Mesil_3252.

## Pentose phosphate pathway (Pentose phosphate cycle) (module M00004, complete in this genome)
1. beta-D-Glucose 6-phosphate <=> D-Glucono-1,5-lactone 6-phosphate. beta-D-Glucose 6-phosphate + NADP+ <=> D-Glucono-1,5-lactone 6-phosphate + NADPH + H+ (R02736, EC 1.1.1.363, 1.1.1.49). Catalysed by glucose-6-phosphate 1-dehydrogenase: Mesil_2480, Mesil_3140. Alternatively: beta-D-Glucose 6-phosphate + NAD+ <=> D-Glucono-1,5-lactone 6-phosphate + NADH + H+ (R10907, EC 1.1.1.363). Catalysed by glucose-6-phosphate 1-dehydrogenase: Mesil_2480, Mesil_3140.
2. D-Glucono-1,5-lactone 6-phosphate <=> 6-Phospho-D-gluconate. D-Glucono-1,5-lactone 6-phosphate + H2O <=> 6-Phospho-D-gluconate (R02035, EC 3.1.1.31). Catalysed by 6-phosphogluconolactonase: Mesil_2481.
3. 6-Phospho-D-gluconate <=> D-Ribulose 5-phosphate. 6-Phospho-D-gluconate + NADP+ <=> D-Ribulose 5-phosphate + CO2 + NADPH + H+ (R01528, EC 1.1.1.44). Catalysed by 6-phosphogluconate dehydrogenase: Mesil_2478. Alternatively: 6-Phospho-D-gluconate + NAD+ <=> D-Ribulose 5-phosphate + CO2 + NADH + H+ (R10221, EC 1.1.1.343). Catalysed by 6-phosphogluconate dehydrogenase: Mesil_2478.
4. D-Ribulose 5-phosphate <=> D-Xylulose 5-phosphate. Reaction R01529 (Mesil_2075, Mesil_3251), as in step 13 of module M00165.
5. From the product of step 3: D-Ribulose 5-phosphate <=> D-Ribose 5-phosphate. Reaction R01056 (Mesil_1813), as in step 12 of module M00165.
6. D-Ribose 5-phosphate + D-Xylulose 5-phosphate <=> Sedoheptulose 7-phosphate + D-Glyceraldehyde 3-phosphate. Reaction R01641 (Mesil_2023, Mesil_3263), as in step 11 of module M00165.
7. Sedoheptulose 7-phosphate + D-Glyceraldehyde 3-phosphate <=> D-Erythrose 4-phosphate + D-Fructose 6-phosphate. Reaction R08575 (Mesil_1103, Mesil_2037), as in step 9 of module M00165.
8. D-Erythrose 4-phosphate + D-Xylulose 5-phosphate <=> D-Fructose 6-phosphate + D-Glyceraldehyde 3-phosphate. Reaction R01067 (Mesil_2023, Mesil_3263), as in step 7 of module M00165.
9. D-Fructose 6-phosphate <=> alpha-D-Glucose 6-phosphate. alpha-D-Glucose 6-phosphate <=> D-Fructose 6-phosphate (R13199, EC 5.3.1.9). Catalysed by glucose-6-phosphate isomerase: Mesil_0617.
10. alpha-D-Glucose 6-phosphate <=> beta-D-Glucose 6-phosphate (R02739, EC 5.3.1.9). Catalysed by glucose-6-phosphate isomerase: Mesil_0617.

## Assimilatory sulfate reduction, sulfate => H2S (module M00176, complete in this genome)
1. Sulfate <=> Adenylyl sulfate. ATP + Sulfate <=> Diphosphate + Adenylyl sulfate (R00529, EC 2.7.7.4). Catalysed by sulfate adenylyltransferase: Mesil_3316.
2. Adenylyl sulfate <=> 3'-Phosphoadenylyl sulfate. ATP + Adenylyl sulfate <=> ADP + 3'-Phosphoadenylyl sulfate (R00509, EC 2.7.1.25). Catalysed by adenylylsulfate kinase: Mesil_3318.
3. 3'-Phosphoadenylyl sulfate <=> Sulfite. Thioredoxin + 3'-Phosphoadenylyl sulfate <=> Thioredoxin disulfide + Sulfite + Adenosine 3',5'-bisphosphate (R02021, EC 1.8.4.8). Catalysed by phosphoadenosine phosphosulfate reductase: Mesil_3317.
4. Sulfite <=> Hydrogen sulfide. Hydrogen sulfide + 6 Oxidized ferredoxin + 3 H2O <=> Sulfite + 6 Reduced ferredoxin + 6 H+ (R00859, EC 1.8.7.1). Catalysed by sulfite reductase (ferredoxin): Mesil_3309.

## Dissimilatory nitrate reduction, nitrate => ammonia (module M00530, complete in this genome)
1. Nitrate <=> Nitrite. Nitrite + Acceptor + H2O <=> Nitrate + Reduced acceptor (R00798, EC 1.7.99.-). Catalysed by nitrate reductase / nitrite oxidoreductase, alpha subunit: Mesil_0250; nitrate reductase / nitrite oxidoreductase, beta subunit: Mesil_0249; nitrate reductase gamma subunit: Mesil_0247. Alternatively: Nitrate + Hydroquinone <=> Nitrite + Quinone + H2O (R09497, EC 1.7.5.1). Catalysed by nitrate reductase / nitrite oxidoreductase, alpha subunit: Mesil_0250; nitrate reductase / nitrite oxidoreductase, beta subunit: Mesil_0249; nitrate reductase gamma subunit: Mesil_0247.
2. Nitrite <=> Ammonia. Ammonia + 2 H2O + 6 Ferricytochrome c <=> Nitrite + 6 Ferrocytochrome c + 6 H+ (R05712, EC 1.7.2.2). Catalysed by nitrite reductase (cytochrome c-552): Nitrite reductase (cytochrome (Mesil_1980); cytochrome c nitrite reductase small subunit: Mesil_1979.

## CAM (Crassulacean acid metabolism), dark (module M00168, complete in this genome)
1. Phosphoenolpyruvate + CO2 <=> Oxaloacetate. Orthophosphate + Oxaloacetate <=> H2O + Phosphoenolpyruvate + CO2 (R00345, EC 4.1.1.31). Catalysed by phosphoenolpyruvate carboxylase: Mesil_1653.
2. Oxaloacetate <=> (S)-Malate. (S)-Malate + NAD+ <=> Oxaloacetate + NADH + H+ (R00342, EC 1.1.1.37). Catalysed by malate dehydrogenase: Mesil_1713.

## Reductive citrate cycle (Arnon-Buchanan cycle) (module M00173, partly present)
1. Acetyl-CoA <=> Pyruvate. Reaction R01196 or R10866. No gene is listed for this step.
2. Pyruvate <=> Phosphoenolpyruvate. ATP + Pyruvate + H2O <=> AMP + Phosphoenolpyruvate + Orthophosphate (R00199, EC 2.7.9.2). Catalysed by pyruvate, water dikinase: Mesil_0998.
3. Phosphoenolpyruvate <=> Oxaloacetate. Reaction R00345 (Mesil_1653), as in step 1 of module M00168.
4. Oxaloacetate <=> (S)-Malate. Reaction R00342 (Mesil_1713), as in step 2 of module M00168.
5. (S)-Malate <=> Fumarate. (S)-Malate <=> Fumarate + H2O (R01082, EC 4.2.1.2). Catalysed by fumarate hydratase, class II: Mesil_2151.
6. Fumarate <=> Succinate. Quinone + Succinate <=> Hydroquinone + Fumarate (R02164, EC 1.3.5.1). Catalysed by succinate dehydrogenase flavoprotein subunit: Mesil_1437; succinate dehydrogenase iron-sulfur subunit: Mesil_1438; succinate dehydrogenase cytochrome b subunit: Mesil_1435; succinate dehydrogenase membrane anchor subunit: Mesil_1436.
7. Succinate <=> Succinyl-CoA. ATP + Succinate + CoA <=> ADP + Orthophosphate + Succinyl-CoA (R00405, EC 6.2.1.5). Catalysed by succinyl-CoA synthetase alpha subunit: Mesil_2179; succinyl-CoA synthetase beta subunit: Mesil_2178.
8. Succinyl-CoA <=> 2-Oxoglutarate. Reaction R01197. No gene is listed for this step.
9. 2-Oxoglutarate <=> Isocitrate. Isocitrate + NADP+ <=> 2-Oxoglutarate + CO2 + NADPH + H+ (R00267, EC 1.1.1.42). Catalysed by isocitrate dehydrogenase: Mesil_1295, Mesil_1684.
10. Isocitrate <=> cis-Aconitate. Isocitrate <=> cis-Aconitate + H2O (R01900, EC 4.2.1.3). Catalysed by aconitate hydratase A / 2-methylisocitrate dehydratase: Mesil_2127.
11. cis-Aconitate <=> Citrate. Citrate <=> cis-Aconitate + H2O (R01325, EC 4.2.1.3). Catalysed by aconitate hydratase A / 2-methylisocitrate dehydratase: Mesil_2127.
12. Citrate <=> (3S)-Citryl-CoA. Reaction R01322. No gene is listed for this step.
13. (3S)-Citryl-CoA <=> Oxaloacetate + Acetyl-CoA. Reaction R00354. No gene is listed for this step.

## Phenylacetate degradation, phenylaxetate => acetyl-CoA/succinyl-CoA (module M00878, partly present)
1. Phenylacetic acid <=> Phenylacetyl-CoA. ATP + Phenylacetic acid + CoA <=> AMP + Diphosphate + Phenylacetyl-CoA (R02539, EC 6.2.1.30). Catalysed by phenylacetate-CoA ligase: Mesil_2322.
2. Phenylacetyl-CoA <=> 2-(1,2-Epoxy-1,2-dihydrophenyl)acetyl-CoA. Phenylacetyl-CoA + Oxygen + NADPH + H+ <=> 2-(1,2-Epoxy-1,2-dihydrophenyl)acetyl-CoA + H2O + NADP+ (R09838, EC 1.14.13.149). Catalysed by ring-1,2-phenylacetyl-CoA epoxidase subunit PaaA: Mesil_3045; ring-1,2-phenylacetyl-CoA epoxidase subunit PaaB: Mesil_3044; ring-1,2-phenylacetyl-CoA epoxidase subunit PaaC: Mesil_3043; ring-1,2-phenylacetyl-CoA epoxidase subunit PaaD: Mesil_3042.
3. 2-(1,2-Epoxy-1,2-dihydrophenyl)acetyl-CoA <=> 2-Oxepin-2(3H)-ylideneacetyl-CoA (R09837, EC 5.3.3.18). Catalysed by 2-(1,2-epoxy-1,2-dihydrophenyl)acetyl-CoA isomerase: Mesil_1707.
4. 2-Oxepin-2(3H)-ylideneacetyl-CoA <=> 3-Oxo-5,6-dehydrosuberyl-CoA semialdehyde. 2-Oxepin-2(3H)-ylideneacetyl-CoA + H2O <=> 3-Oxo-5,6-dehydrosuberyl-CoA semialdehyde (R09836, EC 3.3.2.12). Catalysed by oxepin-CoA hydrolase / 3-oxo-5,6-dehydrosuberyl-CoA semialdehyde dehydrogenase: Mesil_1850.
5. 3-Oxo-5,6-dehydrosuberyl-CoA semialdehyde <=> 3-Oxo-5,6-dehydrosuberyl-CoA. 3-Oxo-5,6-dehydrosuberyl-CoA semialdehyde + NADP+ + H2O <=> 3-Oxo-5,6-dehydrosuberyl-CoA + NADPH + H+ (R09820, EC 1.2.1.91). Catalysed by oxepin-CoA hydrolase / 3-oxo-5,6-dehydrosuberyl-CoA semialdehyde dehydrogenase: Mesil_1850.
6. 3-Oxo-5,6-dehydrosuberyl-CoA <=> 5-Carboxy-2-pentenoyl-CoA. 3-Oxo-5,6-dehydrosuberyl-CoA + CoA <=> 5-Carboxy-2-pentenoyl-CoA + Acetyl-CoA (R09839, EC 2.3.1.223). Catalysed by 2-(1,2-epoxy-1,2-dihydrophenyl)acetyl-CoA isomerase: Mesil_1707.
7. 5-Carboxy-2-pentenoyl-CoA <=> (3S)-3-Hydroxyadipyl-CoA. 5-Carboxy-2-pentenoyl-CoA + H2O <=> (3S)-3-Hydroxyadipyl-CoA (R06942, EC 4.2.1.17). Catalysed by enoyl-CoA hydratase: Mesil_1709.
8. (3S)-3-Hydroxyadipyl-CoA <=> 3-Oxoadipyl-CoA. (3S)-3-Hydroxyadipyl-CoA + NAD+ <=> 3-Oxoadipyl-CoA + NADH + H+ (R06941, EC 1.1.1.157). Catalysed by 3-hydroxybutyryl-CoA dehydrogenase: Mesil_1466, Mesil_2315.
9. 3-Oxoadipyl-CoA <=> Succinyl-CoA. Succinyl-CoA + Acetyl-CoA <=> CoA + 3-Oxoadipyl-CoA (R00829, EC 2.3.1.16). Catalysed by acetyl-CoA acyltransferase: Mesil_1803.

## Formaldehyde assimilation, serine pathway (module M00346, partly present)
1. Glycine <=> L-Serine. 5,10-Methylenetetrahydrofolate + Glycine + H2O <=> Tetrahydrofolate + L-Serine (R00945, EC 2.1.2.1). Catalysed by glycine hydroxymethyltransferase: Mesil_0959.
2. L-Serine <=> Hydroxypyruvate. L-Serine + Glyoxylate <=> Hydroxypyruvate + Glycine (R00588, EC 2.6.1.45). Catalysed by alanine-glyoxylate transaminase / serine-glyoxylate transaminase / serine-pyruvate transaminase: Mesil_0977.
3. Hydroxypyruvate <=> D-Glycerate. D-Glycerate + NAD+ <=> Hydroxypyruvate + NADH + H+ (R01388, EC 1.1.1.26). Catalysed by glyoxylate reductase: Mesil_2536.
4. D-Glycerate <=> 2-Phospho-D-glycerate. D-Glycerate + ATP <=> 2-Phospho-D-glycerate + ADP (R08572, EC 2.7.1.165). Catalysed by glycerate 2-kinase: Mesil_1425.
5. 2-Phospho-D-glycerate <=> Phosphoenolpyruvate. 2-Phospho-D-glycerate <=> Phosphoenolpyruvate + H2O (R00658, EC 4.2.1.11). Catalysed by enolase 1/2/3: Mesil_0003.
6. Phosphoenolpyruvate <=> Oxaloacetate. Reaction R00345 (Mesil_1653), as in step 1 of module M00168.
7. Oxaloacetate <=> (S)-Malate. Reaction R00342 (Mesil_1713), as in step 2 of module M00168.
8. (S)-Malate <=> L-Malyl-CoA. Reaction R01256. No gene is listed for this step.
9. L-Malyl-CoA <=> Glyoxylate. Reaction R00473. No gene is listed for this step.
10. Glyoxylate <=> Glycine. Reaction R00588 (Mesil_0977), as in step 2 of module M00346.

## Lysine degradation, bacteria, L-lysine => succinate (module M00956, partly present)
1. L-Lysine <=> Cadaverine. Reaction R00462. No gene is listed for this step.
2. Cadaverine <=> 5-Aminopentanal. Cadaverine + 2-Oxoglutarate <=> 5-Aminopentanal + L-Glutamate (R12214, EC 2.6.1.82). Catalysed by putrescine aminotransferase: Mesil_2220.
3. 5-Aminopentanal <=> 5-Aminopentanoate. 5-Aminopentanal + NAD+ + H2O <=> 5-Aminopentanoate + NADH + H+ (R12215, EC 1.2.1.19). Catalysed by aminobutyraldehyde dehydrogenase: Mesil_2413.
4. 5-Aminopentanoate <=> 5-Oxopentanoate. 5-Aminopentanoate + 2-Oxoglutarate <=> 5-Oxopentanoate + L-Glutamate (R02274, EC 2.6.1.48). Catalysed by 4-aminobutyrate aminotransferase / (S)-3-amino-2-methylpropionate transaminase / 5-aminovalerate transaminase: Mesil_2400, Mesil_2405.
5. 5-Oxopentanoate <=> Glutarate. 5-Oxopentanoate + NAD+ + H2O <=> Glutarate + NADH + H+ (R02401, EC 1.2.1.20). Catalysed by succinate-semialdehyde dehydrogenase / glutarate-semialdehyde dehydrogenase: Mesil_2189.
6. Glutarate + 2-Oxoglutarate <=> (S)-2-Hydroxyglutarate + Succinate. Reaction R12216. No gene is listed for this step.
7. (S)-2-Hydroxyglutarate <=> 2-Oxoglutarate. (S)-2-Hydroxyglutarate + Quinone <=> 2-Oxoglutarate + Hydroquinone (R12217, EC 1.1.5.13). Catalysed by (S)-2-hydroxyglutarate dehydrogenase: Mesil_0189.

## Formaldehyde assimilation, ribulose monophosphate pathway (module M00345, partly present)
1. D-Ribulose 5-phosphate + Formaldehyde <=> D-arabino-Hex-3-ulose 6-phosphate. Reaction R05338. No gene is listed for this step.
2. D-arabino-Hex-3-ulose 6-phosphate <=> D-Fructose 6-phosphate (R05339, EC 5.3.1.27). Catalysed by 6-phospho-3-hexuloisomerase: Mesil_3056.
3. D-Fructose 6-phosphate <=> D-Fructose 1,6-bisphosphate. ATP + D-Fructose 6-phosphate <=> ADP + D-Fructose 1,6-bisphosphate (R00756, EC 2.7.1.11). Catalysed by 6-phosphofructokinase 1: Mesil_0169, Mesil_3101.
4. D-Fructose 1,6-bisphosphate <=> D-Glyceraldehyde 3-phosphate. Reaction R01068 (Mesil_0759, Mesil_3250), as in step 5 of module M00165.

## Homoprotocatechuate degradation, homoprotocatechuate => 2-oxohept-3-enedioate (module M00533, partly present)
1. 3,4-Dihydroxyphenylacetate <=> 2-Hydroxy-5-carboxymethylmuconate semialdehyde. Reaction R03303. No gene is listed for this step.
2. 2-Hydroxy-5-carboxymethylmuconate semialdehyde <=> 5-Carboxymethyl-2-hydroxymuconate. 2-Hydroxy-5-carboxymethylmuconate semialdehyde + NAD+ + H2O <=> 5-Carboxymethyl-2-hydroxymuconate + NADH + H+ (R04418, EC 1.2.1.60). Catalysed by 5-carboxymethyl-2-hydroxymuconic-semialdehyde dehydrogenase: Mesil_2311.
3. 5-Carboxymethyl-2-hydroxymuconate <=> 5-Carboxy-2-oxohept-3-enedioate. Reaction R04379. No gene is listed for this step.
4. 5-Carboxy-2-oxohept-3-enedioate <=> 2-Hydroxyhepta-2,4-dienedioate. 5-Carboxy-2-oxohept-3-enedioate <=> 2-Hydroxyhepta-2,4-dienedioate + CO2 (R04380, EC 4.1.1.68). Catalysed by 5-oxopent-3-ene-1,2,5-tricarboxylate decarboxylase / 2-hydroxyhepta-2,4-diene-1,7-dioate isomerase: Mesil_2309.
5. 2-Hydroxyhepta-2,4-dienedioate <=> 2-Oxohept-3-enedioate. 2-Oxohept-3-enedioate <=> 2-Hydroxyhepta-2,4-dienedioate (R04134, EC 5.3.3.-). Catalysed by 5-oxopent-3-ene-1,2,5-tricarboxylate decarboxylase / 2-hydroxyhepta-2,4-diene-1,7-dioate isomerase: Mesil_2309.

## Further reactions
* Acetyl-CoA <=> Malonyl-CoA. ATP + Acetyl-CoA + HCO3- <=> ADP + Orthophosphate + Malonyl-CoA (R00742, EC 6.4.1.2). Catalysed by acetyl-CoA carboxylase, biotin carboxylase subunit: Mesil_2028; acetyl-CoA carboxylase carboxyl transferase subunit alpha: Mesil_0194; acetyl-CoA carboxylase carboxyl transferase subunit beta: Mesil_0193; acetyl-CoA carboxylase biotin carboxyl carrier protein: Mesil_2027.
* 3-Hydroxypropionyl-CoA <=> Propenoyl-CoA. 3-Hydroxypropionyl-CoA <=> Propenoyl-CoA + H2O (R03045, EC 4.2.1.17). Catalysed by enoyl-CoA hydratase: Mesil_1709.
* Propenoyl-CoA <=> Propanoyl-CoA. Propanoyl-CoA + NADP+ <=> Propenoyl-CoA + NADPH + H+ (R00919, EC 1.3.1.-). Catalysed by acrylyl-CoA reductase (NADPH): Mesil_0467.
* (S)-Methylmalonyl-CoA <=> (R)-Methylmalonyl-CoA. (R)-Methylmalonyl-CoA <=> (S)-Methylmalonyl-CoA (R02765, EC 5.1.99.1). Catalysed by methylmalonyl-CoA/ethylmalonyl-CoA epimerase: Mesil_0680.
* (R)-Methylmalonyl-CoA <=> Succinyl-CoA (R00833, EC 5.4.99.2). Catalysed by methylmalonyl-CoA mutase, N-terminal domain: Mesil_1549, Mesil_1720; methylmalonyl-CoA mutase, C-terminal domain: Mesil_1715.
* Crotonoyl-CoA <=> (S)-3-Hydroxybutanoyl-CoA. (S)-3-Hydroxybutanoyl-CoA <=> Crotonoyl-CoA + H2O (R03026, EC 4.2.1.17). Catalysed by enoyl-CoA hydratase: Mesil_1709.
* (S)-3-Hydroxybutanoyl-CoA <=> Acetoacetyl-CoA. (S)-3-Hydroxybutanoyl-CoA + NAD+ <=> Acetoacetyl-CoA + NADH + H+ (R01975, EC 1.1.1.35). Catalysed by 3-hydroxyacyl-CoA dehydrogenase: Mesil_1798.
* Acetoacetyl-CoA <=> Acetyl-CoA. 2 Acetyl-CoA <=> CoA + Acetoacetyl-CoA (R00238, EC 2.3.1.16, 2.3.1.9). Catalysed by acetyl-CoA C-acetyltransferase: Mesil_1611; acetyl-CoA acyltransferase: Mesil_1803.
* Catechol <=> 2-Hydroxymuconate semialdehyde. Catechol + Oxygen <=> 2-Hydroxymuconate semialdehyde (R00816, EC 1.13.11.2). Catalysed by catechol 2,3-dioxygenase: Mesil_1138.
* 4-Methylcatechol <=> 2-Hydroxy-5-methyl-cis,cis-muconic semialdehyde. 4-Methylcatechol + Oxygen <=> 2-Hydroxy-5-methyl-cis,cis-muconic semialdehyde (R05295, EC 1.13.11.2). Catalysed by catechol 2,3-dioxygenase: Mesil_1138.
* 2-Oxoglutarate + Acetyl-CoA <=> (R)-2-Hydroxybutane-1,2,4-tricarboxylate. Acetyl-CoA + H2O + 2-Oxoglutarate <=> (R)-2-Hydroxybutane-1,2,4-tricarboxylate + CoA (R00271, EC 2.3.3.14). Catalysed by homocitrate synthase: Mesil_0445.
* (R)-2-Hydroxybutane-1,2,4-tricarboxylate <=> (Z)-But-1-ene-1,2,4-tricarboxylate. (R)-2-Hydroxybutane-1,2,4-tricarboxylate <=> (Z)-But-1-ene-1,2,4-tricarboxylate + H2O (R03444, EC 4.2.1.114). Catalysed by methanogen homoaconitase large subunit: Mesil_0442; methanogen homoaconitase small subunit: Mesil_0441.
* (Z)-But-1-ene-1,2,4-tricarboxylate <=> Homoisocitrate. Homoisocitrate <=> (Z)-But-1-ene-1,2,4-tricarboxylate + H2O (R04371, EC 4.2.1.114). Catalysed by methanogen homoaconitase large subunit: Mesil_0442; methanogen homoaconitase small subunit: Mesil_0441.
* (R)-2-Hydroxybutane-1,2,4-tricarboxylate <=> Homoisocitrate (R09720, EC 4.2.1.114). Catalysed by methanogen homoaconitase large subunit: Mesil_0442; methanogen homoaconitase small subunit: Mesil_0441.
* Homoisocitrate <=> 2-Oxoadipate. Homoisocitrate + NAD+ <=> 2-Oxoadipate + CO2 + NADH + H+ (R01934, EC 1.1.1.87). Catalysed by homoisocitrate dehydrogenase: Mesil_1337.
* (R)-(Homo)2-citrate <=> cis-(Homo)2-aconitate. (R)-(Homo)2-citrate <=> cis-(Homo)2-aconitate + H2O (R10392, EC 4.2.1.114). Catalysed by methanogen homoaconitase large subunit: Mesil_0442; methanogen homoaconitase small subunit: Mesil_0441.
* cis-(Homo)2-aconitate <=> (-)-threo-Iso(homo)2-citrate. cis-(Homo)2-aconitate + H2O <=> (-)-threo-Iso(homo)2-citrate (R10393, EC 4.2.1.114). Catalysed by methanogen homoaconitase large subunit: Mesil_0442; methanogen homoaconitase small subunit: Mesil_0441.
* (R)-(Homo)2-citrate <=> (-)-threo-Iso(homo)2-citrate (R10391, EC 4.2.1.114). Catalysed by methanogen homoaconitase large subunit: Mesil_0442; methanogen homoaconitase small subunit: Mesil_0441.
* (R)-(Homo)3-citrate <=> cis-(Homo)3-aconitate. (R)-(Homo)3-citrate <=> cis-(Homo)3-aconitate + H2O (R10395, EC 4.2.1.114). Catalysed by methanogen homoaconitase large subunit: Mesil_0442; methanogen homoaconitase small subunit: Mesil_0441.
* cis-(Homo)3-aconitate <=> (-)-threo-Iso(homo)3-citrate. cis-(Homo)3-aconitate + H2O <=> (-)-threo-Iso(homo)3-citrate (R10396, EC 4.2.1.114). Catalysed by methanogen homoaconitase large subunit: Mesil_0442; methanogen homoaconitase small subunit: Mesil_0441.
* (R)-(Homo)3-citrate <=> (-)-threo-Iso(homo)3-citrate (R10394, EC 4.2.1.114). Catalysed by methanogen homoaconitase large subunit: Mesil_0442; methanogen homoaconitase small subunit: Mesil_0441.
* (R)-3-Hydroxybutanoyl-CoA <=> Crotonoyl-CoA. (R)-3-Hydroxybutanoyl-CoA <=> Crotonoyl-CoA + H2O (R03027, EC 4.2.1.55). Catalysed by 3-hydroxybutyryl-CoA dehydratase: Mesil_2329.
* (2S)-Ethylmalonyl-CoA <=> (2R)-Ethylmalonyl-CoA (R09979, EC 5.1.99.1). Catalysed by methylmalonyl-CoA/ethylmalonyl-CoA epimerase: Mesil_0680.
* Oxaloacetate + Acetyl-CoA <=> Citrate. Citrate + CoA <=> Acetyl-CoA + H2O + Oxaloacetate (R00351, EC 2.3.3.5). Catalysed by 2-methylcitrate synthase: Mesil_1621.
* Isocitrate <=> Oxalosuccinate. Isocitrate + NADP+ <=> Oxalosuccinate + NADPH + H+ (R01899, EC 1.1.1.42). Catalysed by isocitrate dehydrogenase: Mesil_1295, Mesil_1684.
* Oxalosuccinate <=> 2-Oxoglutarate. Oxalosuccinate <=> 2-Oxoglutarate + CO2 (R00268, EC 1.1.1.42). Catalysed by isocitrate dehydrogenase: Mesil_1295, Mesil_1684.
* 2-Oxoglutarate <=> L-Glutamate. L-Glutamate + NADP+ + H2O <=> 2-Oxoglutarate + Ammonia + NADPH + H+ (R00248, EC 1.4.1.13, 1.4.1.3). Catalysed by glutamate dehydrogenase (NAD(P)+): Mesil_1504, Mesil_1505; glutamate synthase (NADPH) large chain: Mesil_1703.
* Glutaryl-CoA <=> Crotonoyl-CoA. Glutaryl-CoA + Electron-transferring flavoprotein <=> Crotonoyl-CoA + Reduced electron-transferring flavoprotein + CO2 (R02488, EC 1.3.8.6). Catalysed by glutaryl-CoA dehydrogenase: Mesil_2522.
* Delta1-Piperideine-2-carboxylate <=> L-Pipecolate. L-Pipecolate + NADP+ <=> Delta1-Piperideine-2-carboxylate + NADPH + H+ (R02203, EC 1.5.1.1). Catalysed by 1-piperideine-2-carboxylate/1-pyrroline-2-carboxylate reductase [NAD(P)H]: Mesil_1519.
* trans-Cinnamate <=> cis-3-(3-Carboxyethenyl)-3,5-cyclohexadiene-1,2-diol. trans-Cinnamate + Oxygen + NADH + H+ <=> cis-3-(3-Carboxyethenyl)-3,5-cyclohexadiene-1,2-diol + NAD+ (R06783, EC 1.14.12.19). Catalysed by 3-phenylpropionate/trans-cinnamate dioxygenase ferredoxin reductase component: Mesil_2861; 3-phenylpropionate/trans-cinnamate dioxygenase ferredoxin component: Mesil_1004.
* Acetate <=> Acetyl phosphate. ATP + Acetate <=> ADP + Acetyl phosphate (R00315, EC 2.7.2.1). Catalysed by acetate kinase: Mesil_1981.
* Acetate <=> Acetyl-CoA. ATP + Acetate + CoA <=> AMP + Diphosphate + Acetyl-CoA (R00235, EC 6.2.1.1). Catalysed by acetyl-CoA synthetase: Mesil_1441, Mesil_1587, Mesil_1588.
* 10-Formyltetrahydrofolate <=> 5,10-Methenyltetrahydrofolate. 5,10-Methenyltetrahydrofolate + H2O <=> 10-Formyltetrahydrofolate + H+ (R01655, EC 3.5.4.9). Catalysed by methylenetetrahydrofolate dehydrogenase (NADP+) / methenyltetrahydrofolate cyclohydrolase: Mesil_2437.
* 5,10-Methenyltetrahydrofolate <=> 5,10-Methylenetetrahydrofolate. 5,10-Methylenetetrahydrofolate + NADP+ <=> 5,10-Methenyltetrahydrofolate + NADPH (R01220, EC 1.5.1.5). Catalysed by methylenetetrahydrofolate dehydrogenase (NADP+) / methenyltetrahydrofolate cyclohydrolase: Mesil_2437.
* 5,10-Methylenetetrahydrofolate <=> 5-Methyltetrahydrofolate. 5-Methyltetrahydrofolate + NAD+ <=> 5,10-Methylenetetrahydrofolate + NADH + H+ (R07168, EC 1.5.1.54). Catalysed by methylenetetrahydrofolate reductase (NADH): Mesil_0674.
* (2R)-O-Phospho-3-sulfolactate <=> (2R)-3-Sulfolactate. (2R)-O-Phospho-3-sulfolactate + H2O <=> (2R)-3-Sulfolactate + Orthophosphate (R05789, EC 3.1.3.71). Catalysed by 2-phosphosulfolactate phosphatase: Mesil_2076, Mesil_3249.
* (2R)-3-Sulfolactate <=> 3-Sulfopyruvate. (2R)-3-Sulfolactate + NAD+ <=> 3-Sulfopyruvate + NADH + H+ (R07136, EC 1.1.1.37). Catalysed by malate dehydrogenase: Mesil_1713.
* L-Aspartate <=> 4-Phospho-L-aspartate. ATP + L-Aspartate <=> ADP + 4-Phospho-L-aspartate (R00480, EC 2.7.2.4). Catalysed by aspartate kinase: Mesil_1711.
